Pathway: Vitamin B6 metabolism - Candidatus Pantoea carbekii
KEGG pathway hhs00750
Organism: Candidatus Pantoea carbekii (Prokaryotes > Bacteria > Enterobacteria > Pantoea)
Genes are placed on KEGG's reference pathway by orthology. The organism may not use every step.
Class: Metabolism > Metabolism of cofactors and vitamins

Pyridoxal phosphate biosynthesis, erythrose-4P => pyridoxal-P (module M00124, partly present)
1. D-Erythrose 4-phosphate <=> 4-Phospho-D-erythronate. Reaction R01825. No gene is listed for this step.
2. 4-Phospho-D-erythronate <=> 2-Oxo-3-hydroxy-4-phosphobutanoate. 4-Phospho-D-erythronate + NAD+ <=> 2-Oxo-3-hydroxy-4-phosphobutanoate + NADH + H+ (R04210, EC 1.1.1.290). Catalysed by erythronate-4-phosphate dehydrogenase: pdxB (HHS_05350).
3. 2-Oxo-3-hydroxy-4-phosphobutanoate <=> O-Phospho-4-hydroxy-L-threonine. O-Phospho-4-hydroxy-L-threonine + 2-Oxoglutarate <=> 2-Oxo-3-hydroxy-4-phosphobutanoate + L-Glutamate (R05085, EC 2.6.1.52). Catalysed by phosphoserine aminotransferase: serC (HHS_07210).
4. O-Phospho-4-hydroxy-L-threonine => 2-Amino-3-oxo-4-phosphonooxybutyrate. O-Phospho-4-hydroxy-L-threonine + NAD+ <=> 2-Amino-3-oxo-4-phosphonooxybutyrate + NADH + H+ (R05681, EC 1.1.1.262). Catalysed by 4-hydroxythreonine-4-phosphate dehydrogenase: pdxA (HHS_04930).
5. 2-Amino-3-oxo-4-phosphonooxybutyrate => 3-Amino-2-oxopropyl phosphate. 2-Amino-3-oxo-4-phosphonooxybutyrate <=> 3-Amino-2-oxopropyl phosphate + CO2 (R07406, EC 1.1.1.262). Catalysed by 4-hydroxythreonine-4-phosphate dehydrogenase: pdxA.
6. 3-Amino-2-oxopropyl phosphate => Pyridoxine phosphate. 3-Amino-2-oxopropyl phosphate + 1-Deoxy-D-xylulose 5-phosphate <=> Pyridoxine phosphate + Orthophosphate + 2 H2O (R05838, EC 2.6.99.2). Catalysed by pyridoxine 5-phosphate synthase: pdxJ (HHS_04150).
7. Pyridoxine phosphate => Pyridoxal phosphate. Pyridoxine phosphate + Oxygen <=> Hydrogen peroxide + Pyridoxal phosphate (R00278, EC 1.4.3.5). Catalysed by pyridoxamine 5'-phosphate oxidase: pdxH (HHS_06450).

Further reactions
  O-Phospho-4-hydroxy-L-threonine => 4-Hydroxy-L-threonine. O-Phospho-4-hydroxy-L-threonine + H2O <=> 4-Hydroxy-L-threonine + Orthophosphate (R05086, EC 4.2.3.1). Catalysed by threonine synthase: thrC (HHS_05090).
  Pyridoxine <=> Pyridoxal. Pyridoxine + Oxygen <=> Pyridoxal + Hydrogen peroxide (R01711, EC 1.4.3.5). Catalysed by pyridoxamine 5'-phosphate oxidase: pdxH.
  Pyridoxamine phosphate => Pyridoxal phosphate. Pyridoxamine phosphate + H2O + Oxygen <=> Pyridoxal phosphate + Ammonia + Hydrogen peroxide (R00277, EC 1.4.3.5). Catalysed by pyridoxamine 5'-phosphate oxidase: pdxH.
  Pyridoxamine <=> Pyridoxal. Pyridoxamine + H2O + Oxygen <=> Pyridoxal + Ammonia + Hydrogen peroxide (R01710, EC 1.4.3.5). Catalysed by pyridoxamine 5'-phosphate oxidase: pdxH.
